propanoyl-CoA degradation II in an organism or community that the file does not name
Subsystem of SRR22360817_bin.11 (ParkinsonLab/Chicken_microbiome), a genome-scale metabolic model of an organism or community that the file does not name. It holds 3 reactions and 1 gene.
The model file names no subsystems; reactions are grouped by the subsystem or pathway that their identifiers have in BiGG, VMH, KEGG or MetaCyc, so a group may be only a fragment of its pathway.

reaction | equation | compartment | EC | gene rule | PMID
3-Oxopropanoate:NAD+ oxidoreductase (decarboxylating, CoA-acetylating) | NAD + CoA + 3-Oxopropanoate => CO2 + NADH + Acetyl-CoA | cytosol | 1.2.1.18 | k141_10437_6814_5387 | -
3-Oxopropanoate:NADP+ oxidoreductase (decarboxylating, CoA-acetylating) | CoA + NADP + 3-Oxopropanoate => CO2 + Acetyl-CoA + NADPH | cytosol | 1.2.1.18 | k141_10437_6814_5387 | -
3-oxopropanoate:NADP+ oxidoreductase (CoA-malonylating) | CoA + NADP + 3-Oxopropanoate <=> H+ + NADPH + Malonyl-CoA | cytosol | 1.2.1.18 | k141_10437_6814_5387 | -